A KEGG organism pathway
Organism: Candidatus Portiera aleyrodidarum MED (Bemisia tabaci) (Prokaryotes > Bacteria > other Gammaproteobacteria > Portiera)
Genes are placed on KEGG's reference pathway by orthology. The organism may not use every step.

[Reaction sequence 1 (genes listed for only part of it)]
Step 1: beta-D-Glucose 6-phosphate => D-Glucono-1,5-lactone 6-phosphate. beta-D-Glucose 6-phosphate + NADP+ <=> D-Glucono-1,5-lactone 6-phosphate + NADPH + H+ (R02736, EC 1.1.1.363, 1.1.1.49). Catalysed by glucose-6-phosphate 1-dehydrogenase: O3E_01230. Alternatively: beta-D-Glucose 6-phosphate + NAD+ <=> D-Glucono-1,5-lactone 6-phosphate + NADH + H+ (R10907, EC 1.1.1.363). Catalysed by glucose-6-phosphate 1-dehydrogenase: O3E_01230.
Step 2: D-Glucono-1,5-lactone 6-phosphate => 6-Phospho-D-gluconate. Reaction R02035. No gene is listed for this step.
Step 3: 6-Phospho-D-gluconate => D-Ribulose 5-phosphate. 6-Phospho-D-gluconate + NADP+ <=> D-Ribulose 5-phosphate + CO2 + NADPH + H+ (R01528, EC 1.1.1.44). Catalysed by 6-phosphogluconate dehydrogenase: O3E_00375. Alternatively: 6-Phospho-D-gluconate + NAD+ <=> D-Ribulose 5-phosphate + CO2 + NADH + H+ (R10221, EC 1.1.1.343). Catalysed by 6-phosphogluconate dehydrogenase: O3E_00375.

[Further reactions]
alpha-D-Glucose => alpha-D-Glucose 6-phosphate. ATP + alpha-D-Glucose <=> ADP + alpha-D-Glucose 6-phosphate (R01786, EC 2.7.1.2). Catalysed by glucokinase: O3E_01235.
Glycine => Ammonia. Glycine + Tetrahydrofolate + NAD+ <=> 5,10-Methylenetetrahydrofolate + Ammonia + CO2 + NADH + H+ (R01221, EC 1.4.1.27). Catalysed by dihydrolipoyl dehydrogenase: O3E_00715.
5,10-Methylenetetrahydrofolate => 5-Methyltetrahydrofolate. 5-Methyltetrahydrofolate + NAD+ <=> 5,10-Methylenetetrahydrofolate + NADH + H+ (R07168, EC 1.5.1.54). Catalysed by methylenetetrahydrofolate reductase (NADH): O3E_01195.
Dihydrolipoylprotein => Lipoylprotein. Dihydrolipoylprotein + NAD+ <=> Lipoylprotein + NADH + H+ (R03815, EC 1.8.1.4). Catalysed by dihydrolipoyl dehydrogenase: O3E_00715.
D-Ribose 5-phosphate <=> 5-Phospho-alpha-D-ribose 1-diphosphate. ATP + D-Ribose 5-phosphate <=> AMP + 5-Phospho-alpha-D-ribose 1-diphosphate (R01049, EC 2.7.6.1). Catalysed by ribose-phosphate pyrophosphokinase: O3E_01505.
Pyruvate => Acetyl-CoA. Pyruvate + CoA + NAD+ <=> Acetyl-CoA + CO2 + NADH + H+ (R00209, EC 1.2.1.104). Catalysed by pyruvate dehydrogenase E1 component: aceE (O3E_00880); dihydrolipoyl dehydrogenase: O3E_00715; pyruvate dehydrogenase E2 component (dihydrolipoyllysine-residue acetyltransferase): O3E_00875.
2-Oxoglutarate => Succinyl-CoA. 2-Oxoglutarate + CoA + NAD+ <=> Succinyl-CoA + CO2 + NADH + H+ (R08549, EC 1.2.1.105). Catalysed by 2-oxoglutarate dehydrogenase E1 component: O3E_00705; dihydrolipoyl dehydrogenase: O3E_00715; 2-oxoglutarate dehydrogenase E2 component (dihydrolipoamide succinyltransferase): O3E_00710.
L-Serine => Ammonia + Pyruvate. L-Serine <=> Pyruvate + Ammonia (R00220, EC 4.3.1.19). Catalysed by threonine dehydratase: O3E_00130.

This pathway is Carbon metabolism - Candidatus Portiera aleyrodidarum MED (Bemisia tabaci).
KEGG pathway paly01200
Class: Pathway map

[Modules complete in this genome]
PRPP biosynthesis, ribose-5P => PRPP (M00005)
Pyruvate oxidation, pyruvate => acetyl-CoA (M00307)
